One subsystem of iECOK1_1307 (pascalaldo/bigg_models_data), a genome-scale metabolic model of an organism or community that the file does not name: 10 reactions and 9 genes.

- ATP + alpha-D-Ribose 5-phosphate ⇌ AMP + 5-Phospho-alpha-D-ribose 1-diphosphate + H+ in the cytosol. phosphoribosylpyrophosphate synthetase (EC 2.7.6.1), encoded by ECOK1_1360.
- 5-Phospho-alpha-D-ribose 1-diphosphate + ATP → 1-(5-Phosphoribosyl)-ATP + Diphosphate in the cytosol. ATP phosphoribosyltransferase (EC 2.4.2.17), encoded by ECOK1_2249.
- H2O + 1-(5-Phosphoribosyl)-ATP → 1-(5-Phosphoribosyl)-AMP + H+ + Diphosphate in the cytosol. phosphoribosyl-ATP pyrophosphatase (EC 3.6.1.31), encoded by ECOK1_2256.
- 1-(5-Phosphoribosyl)-AMP + H2O → 1-(5-Phosphoribosyl)-5-[(5-phosphoribosylamino)methylideneamino]imidazole-4-carboxamide in the cytosol. phosphoribosyl-AMP cyclohydrolase (EC 3.5.4.19), encoded by ECOK1_2256.
- 1-(5-Phosphoribosyl)-5-[(5-phosphoribosylamino)methylideneamino]imidazole-4-carboxamide ⇌ 5-[(5-phospho-1-deoxyribulos-1-ylamino)methylideneamino]-1-(5-phosphoribosyl)imidazole-4-carboxamide in the cytosol. 1-(5-phosphoribosyl)-5-[(5-phosphoribosylamino)methylideneamino)imidazole-4-carboxamide isomerase (EC 5.3.1.16), encoded by ECOK1_2254.
- L-Glutamine + 5-[(5-phospho-1-deoxyribulos-1-ylamino)methylideneamino]-1-(5-phosphoribosyl)imidazole-4-carboxamide → 5-Amino-1-(5-Phospho-D-ribosyl)imidazole-4-carboxamide + L-Glutamate + D-erythro-1-(Imidazol-4-yl)glycerol 3-phosphate + H+ in the cytosol. Imidazole-glycerol-3-phosphate synthase (EC 2.4.2.-, 4.1.3.-, 4.3.2.), encoded by ECOK1_2253 and ECOK1_2255.
- D-erythro-1-(Imidazol-4-yl)glycerol 3-phosphate → H2O + 3-(Imidazol-4-yl)-2-oxopropyl phosphate in the cytosol. imidazoleglycerol-phosphate dehydratase (EC 4.2.1.19), encoded by ECOK1_2252.
- L-Glutamate + 3-(Imidazol-4-yl)-2-oxopropyl phosphate → L-Histidinol phosphate + 2-Oxoglutarate in the cytosol. histidinol-phosphate transaminase (EC 2.6.1.9), encoded by ECOK1_2251.
- H2O + L-Histidinol phosphate → L-Histidinol + Phosphate in the cytosol. histidinol-phosphatase (EC 3.1.3.15), encoded by ECOK1_2252.
- H2O + L-Histidinol + 2 Nicotinamide adenine dinucleotide → 3 H+ + 2 Nicotinamide adenine dinucleotide - reduced + L-Histidine in the cytosol. histidinol dehydrogenase (EC 1.1.1.23), encoded by ECOK1_2250.

Genes: ECOK1_2249, ECOK1_2250, ECOK1_2252, ECOK1_2251, ECOK1_2253, ECOK1_2255, ECOK1_2256, ECOK1_2254, ECOK1_1360

Subsystem: Histidine Metabolism